Tryptophan metabolism in Helicobacter pylori UM054
Subsystem of AGORA2 Helicobacter pylori UM054, a genome-scale metabolic model of Helicobacter pylori UM054, version 2.01. It holds 13 reactions and 20 genes.
Reactions are grouped by the subsystem they have in other AGORA2 strains.

1. Acetyl Coenzyme A C-Acetyltransferase (ACACT1r), EC 2.3.1.9
   2 Acetyl-CoA <-> Acetoacetyl-CoA + CoA  (cytoplasm)
   Genes: H265_RS0107350 or H265_RS0107350 or WP_024115085.1

2. 2-Aminomuconate Reductase (AMCOXO), EC 1.5.1.-
   2-aminomuconate(2-) + H2O + H+ + NADPH -> 2-oxoadipate(2-) + NADP+ + Ammonium  (cytoplasm)
   Genes: WP_024114162.1

3. anthranilate synthase (ANS), EC 4.1.3.27
   chorismate + L-glutamine -> anthranilate + L-glutamate + H+ + Pyruvate  (cytoplasm)
   Genes: 1287062.3.348_2.peg or 1287062.3.349_1.peg

4. anthranilate phosphoribosyltransferase (ANPRT), EC 2.4.2.18
   anthranilate + 5-Phospho-alpha-D-ribose 1-diphosphate -> Diphosphate + N-(5-Phospho-D-ribosyl)anthranilate  (cytoplasm)
   Genes: 1287062.3.347_5.peg

5. phosphoribosylanthranilate isomerase (PRAI), EC 5.3.1.24
   N-(5-Phospho-D-ribosyl)anthranilate <-> 1-(2-Carboxyphenylamino)-1-deoxy-D-ribulose 5-phosphate  (cytoplasm)
   Genes: 1287062.3.346_9_6.peg

6. indole-3-glycerol-phosphate synthase (IGPS), EC 4.1.1.48
   1-(2-Carboxyphenylamino)-1-deoxy-D-ribulose 5-phosphate + H+ -> C-(3-Indolyl)-glycerol 3-phosphate + CO2 + H2O  (cytoplasm)
   Genes: 1287062.3.346_9_6.peg

7. tryptophan synthase (indoleglycerol phosphate) (TRPS1), EC 4.2.1.20
   C-(3-Indolyl)-glycerol 3-phosphate + L-serine -> Glyceraldehyde 3-phosphate + H2O + L-tryptophan  (cytoplasm)
   Genes: 1287062.3.344_10.peg or 1287062.3.345_11.peg

8. (1S,2R)-1-C-(indol-3-yl)glycerol 3-phosphate (TRPS3r), EC 4.2.1.20
   C-(3-Indolyl)-glycerol 3-phosphate <-> Glyceraldehyde 3-phosphate + Indole  (cytoplasm)
   Genes: (H265_RS0101750 and H265_RS0101755) or H265_RS0105230

9. tryptophan synthase (indole) (TRPS2), EC 4.2.1.122, 4.2.1.20
   Indole + L-serine -> H2O + L-tryptophan  (cytoplasm)
   Genes: (H265_RS0101750 and H265_RS0101755) or H265_RS0105230

10. anthranilate synthase 2 (ANS2), EC 4.1.3.27
   chorismate + Ammonium -> anthranilate + H2O + H+ + Pyruvate  (cytoplasm)
   Genes: H265_RS0101775 and H265_RS0101770

11. 5-(2-Formylethyl)-4,6-dihydroxypicolinate: NADP+ Oxidoreductase (FEDHPNTOR)
   5-(beta-Formylethyl)-4,6-dihydroxypicolinate + H2O + NADP+ <-> 5-(beta-Carboxyethyl)-4,6-dihydroxypicolinate + 2 H+ + NADPH  (cytoplasm)
   Genes: WP_024115222.1 or H265_RS0108340

12. 5-(2-Formylethyl)-4,6-dihydroxypicolinate: NAD+ Oxidoreductase (FEDHPOR)
   5-(beta-Formylethyl)-4,6-dihydroxypicolinate + H2O + NAD+ <-> 5-(beta-Carboxyethyl)-4,6-dihydroxypicolinate + 2 H+ + NADH  (cytoplasm)
   Genes: WP_024115222.1 or H265_RS0108340

13. Catalase (HMR_4227), EC 1.11.1.6
   2 3-hydroxyanthranilate + 4 O2 -> Cinnavalininate + 2 Hydrogen peroxide + 4 H+ + 2 superoxide  (cytoplasm)
   Genes: H265_RS0101350 or WP_021305312.1 or WP_024114778.1 or H265_RS0104985